Pantothenate and CoA biosynthesis in Fusobacterium varium
Subsystem of 856.21 (emmamglass/PATHGENN), a genome-scale metabolic model of Fusobacterium varium. It holds 11 reactions and 11 genes.
The model file names no subsystems; reactions are grouped by the subsystem or pathway that their identifiers have in BiGG, VMH, KEGG or MetaCyc, so a group may be only a fragment of its pathway.
Gene identifiers with a prefix, such as fva:FV113G1_06650, appear to be sequence matches in KEGG and can belong to other species.

- Pantetheine + ATP ⇌ Phosphopantetheine + ADP + H+ in the cytosol. ATP:pantothenate 4'-phosphotransferase (EC 2.7.1.33, 2.7.1.34), encoded by fva:FV113G1_06650.
- Phosphopantetheine + ATP → Dephospho-CoA + PPi in the cytosol. Pantetheine-Phosphate Adenylyltransferase (EC 2.7.7.3), encoded by ful:C4N20_08765.
- H2O + Dephospho-CoA ⇌ AMP + 2 H+ + Phosphopantetheine in the cytosol. Dephospho-CoA nucleotidohydrolase (EC 3.6.1.9), encoded by hyt:HXX25_04770.
- ATP + Dephospho-CoA → ADP + CoA + H+ in the cytosol. Dephospho-Coa Kinase (EC 2.7.1.24), encoded by ful:C4N20_03820.
- PAN + ATP ⇌ ADP + H+ + 4-phosphopantothenate in the cytosol. ATP:pantothenate 4'-phosphotransferase (EC 2.7.1.33), encoded by fva:FV113G1_06650.
- 4-phosphopantothenate + CTP + L-Cysteine → CMP + PPi + 2 H+ + (R)-4'-Phosphopantothenoyl-L-cysteine in the cytosol. (R)-4'-Phosphopantothenate:L-Cysteine Ligase (EC 6.3.2.5), encoded by fva:FV113G1_18080 or ctc:CTC_01217.
- (R)-4'-Phosphopantothenoyl-L-cysteine + H+ → CO2 + Phosphopantetheine in the cytosol. N-[(R)-4'-Phosphopantothenoyl]-L-cysteine carboxy-lyase (EC 4.1.1.36), encoded by fva:FV113G1_18080 or ctc:CTC_01217.
- N-Pantothenoylcysteine + ATP ⇌ ADP + H+ + (R)-4'-Phosphopantothenoyl-L-cysteine in the cytosol. ATP:pantothenate 4'-phosphotransferase (EC 2.7.1.33), encoded by fva:FV113G1_06650.
- 2 Pyruvate + H+ → ALCTT + CO2 in the cytosol. Acetolactate Synthase (EC 2.2.1.6), encoded by bfg:BF638R_2594 or rub:GBA63_11955.
- Pantoate + NADP ⇌ 2-Dehydropantoate + NADPH + H+ in the cytosol. (R)-Pantoate:NADP+ 2-oxidoreductase (EC 1.1.1.169), encoded by fva:FV113G1_17230 or sdz:Asd1617_00381.
- apo-ACP + CoA ⇌ Adenosine 3-5-bisphosphate + ACP in the cytosol. CoA:apo-[acyl-carrier-protein] pantetheinephosphotransferase (EC 2.7.8.-, 2.7.8.7), encoded by fva:FV113G1_29670.